One subsystem of Bacteroidota (hariszaf/metabolic_toy_model), a genome-scale metabolic model of an organism or community that the file does not name: 18 reactions and 5 genes.
The model file names no subsystems; reactions are grouped by the subsystem or pathway that their identifiers have in BiGG, VMH, KEGG or MetaCyc, so a group may be only a fragment of its pathway.

- NAD + (S)-3-Hydroxyhexadecanoyl-CoA <=> NADH + H+ + 3-Oxopalmitoyl-CoA in the cytosol. (S)-3-Hydroxyhexadecanoyl-CoA:NAD+ oxidoreductase (EC 1.1.1.211, 1.1.1.35), encoded by ENSB:1AxdUR7kI0Sym2t.
- Acetyl-CoA + Myristoyl-CoA <=> CoA + 3-Oxopalmitoyl-CoA in the cytosol. myristoyl-CoA:acetylCoA C-myristoyltransferase (EC 2.3.1.155, 2.3.1.16), encoded by ENSB:a169GfEHW3AMZ3s or ENSB:Q33Vh8aFPRxf38_.
- Acetyl-CoA + Hexanoyl-CoA <=> CoA + 3-Oxooctanoyl-CoA in the cytosol. Hexanoyl-CoA:acetyl-CoA C-acyltransferase (EC 2.3.1.16), encoded by ENSB:a169GfEHW3AMZ3s or ENSB:Q33Vh8aFPRxf38_.
- NAD + (S)-Hydroxyoctanoyl-CoA <=> NADH + H+ + 3-Oxooctanoyl-CoA in the cytosol. (S)-Hydroxyoctanoyl-CoA:NAD+ oxidoreductase (EC 1.1.1.211, 1.1.1.35), encoded by ENSB:1AxdUR7kI0Sym2t.
- (S)-Hydroxydecanoyl-CoA <=> H2O + (2E)-Decenoyl-CoA in the cytosol. (S)-Hydroxydecanoyl-CoA hydro-lyase (EC 4.2.1.17, 4.2.1.74), encoded by ENSB:YEcYn7jzrAFqIIt.
- (S)-3-Hydroxydodecanoyl-CoA <=> H2O + (2E)-Dodecenoyl-CoA in the cytosol. (S)-3-Hydroxydodecanoyl-CoA hydro-lyase (EC 4.2.1.17, 4.2.1.74), encoded by ENSB:YEcYn7jzrAFqIIt.
- NAD + (S)-3-Hydroxytetradecanoyl-CoA <=> NADH + H+ + 3-Oxotetradecanoyl-CoA in the cytosol. (S)-3-Hydroxytetradecanoyl-CoA:NAD+ oxidoreductase (EC 1.1.1.211, 1.1.1.35), encoded by ENSB:1AxdUR7kI0Sym2t.
- Acetyl-CoA + Lauroyl-CoA <=> CoA + 3-Oxotetradecanoyl-CoA in the cytosol. Lauroyl-CoA:acetyl-CoA C-acyltransferase (EC 2.3.1.16), encoded by ENSB:a169GfEHW3AMZ3s or ENSB:a169GfEHW3AMZ3s.
- (S)-3-Hydroxyhexadecanoyl-CoA <=> H2O + (2E)-Hexadecenoyl-CoA in the cytosol. (S)-3-Hydroxyhexadecanoyl-CoA hydro-lyase (EC 4.2.1.17, 4.2.1.74), encoded by ENSB:YEcYn7jzrAFqIIt.
- NAD + (S)-Hydroxydecanoyl-CoA <=> NADH + H+ + 3-Oxodecanoyl-CoA in the cytosol. (S)-Hydroxydecanoyl-CoA:NAD+ oxidoreductase (EC 1.1.1.211, 1.1.1.35), encoded by ENSB:1AxdUR7kI0Sym2t.
- Acetyl-CoA + Octanoyl-CoA <=> CoA + 3-Oxodecanoyl-CoA in the cytosol. Octanoyl-CoA:acetyl-CoA C-acyltransferase (EC 2.3.1.16), encoded by ENSB:a169GfEHW3AMZ3s or ENSB:Q33Vh8aFPRxf38_ or ENSB:a169GfEHW3AMZ3s.
- (S)-Hydroxyoctanoyl-CoA <=> H2O + (2E)-Octenoyl-CoA in the cytosol. (S)-Hydroxyoctanoyl-CoA hydro-lyase (EC 4.2.1.17, 4.2.1.74), encoded by ENSB:YEcYn7jzrAFqIIt.
- Acetyl-CoA + Decanoyl-CoA <=> CoA + 3-Oxododecanoyl-CoA in the cytosol. Decanoyl-CoA:acetyl-CoA C-acyltransferase (EC 2.3.1.16), encoded by ENSB:a169GfEHW3AMZ3s or ENSB:Q33Vh8aFPRxf38_ or ENSB:a169GfEHW3AMZ3s.
- NAD + (S)-3-Hydroxydodecanoyl-CoA <=> NADH + H+ + 3-Oxododecanoyl-CoA in the cytosol. (S)-3-Hydroxydodecanoyl-CoA:NAD+ oxidoreductase (EC 1.1.1.211, 1.1.1.35), encoded by ENSB:1AxdUR7kI0Sym2t.
- NAD + (S)-Hydroxyhexanoyl-CoA <=> NADH + H+ + 3-Oxohexanoyl-CoA in the cytosol. (S)-Hydroxyhexanoyl-CoA:NAD+ oxidoreductase (EC 1.1.1.211, 1.1.1.35), encoded by ENSB:1AxdUR7kI0Sym2t.
- Acetyl-CoA + Butyryl-CoA <=> CoA + 3-Oxohexanoyl-CoA in the cytosol. butanoyl-CoA:acetyl-CoA C-butanoyltransferase (EC 2.3.1.16, 2.3.1.9), encoded by ENSB:Q33Vh8aFPRxf38_ or ENSB:CusUdnBeg_wl_77 or ENSB:a169GfEHW3AMZ3s.
- (S)-3-Hydroxytetradecanoyl-CoA <=> H2O + (2E)-Tetradecenoyl-CoA in the cytosol. (S)-3-Hydroxytetradecanoyl-CoA hydro-lyase (EC 4.2.1.17, 4.2.1.74), encoded by ENSB:YEcYn7jzrAFqIIt.
- (S)-Hydroxyhexanoyl-CoA <=> H2O + (2E)-Hexenoyl-CoA in the cytosol. (S)-Hydroxyhexanoyl-CoA hydro-lyase (EC 4.2.1.-, 4.2.1.17, 4.2.1.74), encoded by ENSB:YEcYn7jzrAFqIIt.

Subsystem: Fatty acid elongation